One subsystem of SRR9219922.asm1 (Gibbons-Lab/2021_microbiome_course_data), a genome-scale metabolic model of an organism or community that the file does not name: 5 reactions and 11 genes.
The model file names no subsystems; reactions are grouped by the subsystem or pathway that their identifiers have in BiGG, VMH, KEGG or MetaCyc, so a group may be only a fragment of its pathway.

- Carbon monoxide + Oxidized ferredoxin + H2O => CO2 + Reduced ferredoxin + 2 H+ in the cytosol. CO2FO, encoded by k141_267_47 or k141_267_48 or k141_267_49 or k141_267_51 or k141_267_53.
- Formate + NADP+ => CO2 + NADPH in the cytosol. FORMATE-DEHYDROGENASE-NADP+-RXN, encoded by k141_243_38.
- Oxidized ferredoxin + Hydrogen => Reduced ferredoxin + 2 H+ in the cytosol. FNRR3, encoded by k141_227_34 or k141_97_3.
- 4.5 H+ [cytosol] + NADH [cytosol] + Ubiquinone-8 [cytosol] => 3.5 H+ [extracellular space] + NAD+ [cytosol] + Ubiquinol-8 [cytosol]. NADH dehydrogenase (ubiquinone-8 & 3.5 protons) (EC 1.6.5.3), encoded by k141_227_34 and k141_227_35 and k141_227_36. MetaNetX MNXR101873.
- H+ + NADPH + Succinyl-CoA <=> CoA + NADP+ + Succinic semialdehyde in the cytosol. Succinyl-coA reductase (NADPH) (EC 1.2.1.76), encoded by k141_355_46. Rhea 26450, 26451; KEGG R09280; MetaNetX MNXR104542.

Genes: k141_267_47, k141_267_48, k141_267_49, k141_267_51, k141_267_53, k141_243_38, k141_227_34, k141_97_3, k141_227_35, k141_227_36, k141_355_46

Subsystem: Oxidoreduction of electron transfer metabolites